One subsystem of workspaceWorkingMsiModel25Aug (franciscozorrilla/Chalmers-iGEM2018), a genome-scale metabolic model of an organism or community that the file does not name: 24 reactions and 20 genes.

1. aldehyde dehydrogenase (2-methylbutanol, NAD), EC 1.1.1.-, 1.1.1.1, 1.1.1.284
   2-methylbutanal + H+ + NADH => 2-methylbutanol + NAD  (system)
   Genes: KQC41216.1 or KQC41839.1 or KQC42048.1 or KQC44098.1 or KQC45115.1 or KQC45551.1
   Note: Reaction included by getModelFromHomology

2. aldehyde dehydrogenase (2-phenylethanol, NAD), EC 1.1.1.-, 1.1.1.1, 1.1.1.284
   H+ + NADH + phenylacetaldehyde => 2-phenylethanol + NAD  (system)
   Genes: KQC41216.1 or KQC41839.1 or KQC42048.1 or KQC44098.1 or KQC45115.1 or KQC45551.1
   Note: Reaction included by getModelFromHomology

3. aldehyde dehydrogenase (3-aminopropanal, NAD), EC 1.2.1.3
   3-aminopropanal + H2O + NAD => beta-alanine + 2 H+ + NADH  (system)
   Genes: KQC40567.1 or KQC40810.1 or KQC41864.1 or KQC41919.1 or KQC41920.1 or KQC44387.1
   Note: Reaction included by getModelFromHomology

4. aldehyde dehydrogenase (isoamyl alcohol, NAD), EC 1.1.1.-, 1.1.1.1, 1.1.1.284
   3-methylbutanal + H+ + NADH => isoamylol + NAD  (system)
   Genes: KQC41216.1 or KQC41839.1 or KQC42048.1 or KQC44098.1 or KQC45115.1 or KQC45551.1
   Note: Reaction included by getModelFromHomology

5. aldehyde dehydrogenase (isobutyl alcohol, NAD), EC 1.1.1.-, 1.1.1.1, 1.1.1.284
   H+ + isobutyraldehyde + NADH => isobutanol + NAD  (system)
   Genes: KQC41216.1 or KQC41839.1 or KQC42048.1 or KQC44098.1 or KQC45115.1 or KQC45551.1
   Note: Reaction included by getModelFromHomology

6. aldehyde dehydrogenase (phenylacetaldehyde, NAD), EC 1.2.1.3
   H2O + NAD + phenylacetaldehyde => 2 H+ + NADH + phenylacetic acid  (system)
   Genes: KQC40567.1 or KQC40810.1 or KQC41919.1 or KQC41920.1 or KQC44387.1
   Note: Reaction included by getModelFromHomology

7. aldehyde dehydrogenase (tryptophol, NAD), EC 1.1.1.-, 1.1.1.1, 1.1.1.284
   H+ + indol-3-ylacetaldehyde + NADH => NAD + tryptophol  (system)
   Genes: KQC41216.1 or KQC41839.1 or KQC42048.1 or KQC44098.1 or KQC45115.1 or KQC45551.1
   Note: Reaction included by getModelFromHomology

8. formaldehyde dehydrogenase, EC 1.1.1.-, 1.1.1.1, 1.1.1.284
   formaldehyde + glutathione + NAD => H+ + NADH + S-formylglutathione  (system)
   Genes: KQC45115.1
   Note: Reaction included by getModelFromHomology

9. succinate-semialdehyde dehydrogenase (NADP), EC 1.2.1.16
   H2O + NADP(+) + succinic semialdehyde => 2 H+ + NADPH + succinate  (system)
   Genes: KQC45425.1
   Note: Reaction included by getModelFromHomology

10. 2-aminoadipate transaminase, EC 2.6.1.39, 2.6.1.57, 2.6.1.7
   2-oxoadipic acid + L-glutamate <=> 2-oxoglutarate + L-2-aminoadipate  (system)
   Genes: KQC43024.1 or KQC44052.1 or KQC44463.1
   Note: Reaction included by getModelFromHomology

11. aspartate transaminase, EC 2.6.1.1
   2-oxoglutarate + L-aspartate <=> L-glutamate + oxaloacetate  (system)
   Genes: KQC42154.1 or KQC42727.1
   Note: Reaction included by getModelFromHomology

12. aspartate transaminase, EC 2.6.1.1
   L-glutamate + oxaloacetate => 2-oxoglutarate + L-aspartate  (system)
   Genes: KQC42154.1 or KQC42727.1
   Note: Reaction included by getModelFromHomology

13. L-erythro-4-hydroxyglutamate:2-oxoglutarate aminotransferase, EC 2.6.1.1
   2-oxoglutarate + erythro-4-hydroxy-L-glutamic acid => 4-hydroxy-2-oxoglutarate + L-glutamate  (system)
   Genes: KQC42154.1 or KQC42727.1
   Note: Reaction included by getModelFromHomology

14. histidinol-phosphate transaminase, EC 2.6.1.9
   3-(imidazol-4-yl)-2-oxopropyl dihydrogen phosphate + L-glutamate => 2-oxoglutarate + L-histidinol phosphate  (system)
   Genes: KQC43312.1
   Note: Reaction included by getModelFromHomology

15. phenylalanine transaminase, EC 2.6.1.39, 2.6.1.57
   2-oxoglutarate + L-phenylalanine <=> keto-phenylpyruvate + L-glutamate  (system)
   Genes: KQC44052.1
   Note: Reaction included by getModelFromHomology

16. phenylalanine transaminase, EC 2.6.1.57, 2.6.1.7
   L-phenylalanine + pyruvate <=> keto-phenylpyruvate + L-alanine  (system)
   Genes: KQC43439.1
   Note: Reaction included by getModelFromHomology

17. tryptophan transaminase, EC 2.6.1.57, 2.6.1.7
   keto-phenylpyruvate + L-tryptophan => indole-3-pyruvate + L-phenylalanine  (system)
   Genes: KQC43439.1
   Note: Reaction included by getModelFromHomology

18. tyrosine transaminase, EC 2.6.1.57, 2.6.1.7
   3-(4-hydroxyphenyl)pyruvate + L-alanine <=> L-tyrosine + pyruvate  (system)
   Genes: KQC43439.1
   Note: Reaction included by getModelFromHomology

19. tyrosine transaminase, EC 2.6.1.39, 2.6.1.57
   3-(4-hydroxyphenyl)pyruvate + L-glutamate <=> 2-oxoglutarate + L-tyrosine  (system)
   Genes: KQC44052.1
   Note: Reaction included by getModelFromHomology

20. tryptophan transaminase, EC 2.6.1.39, 2.6.1.57
   2-oxoglutarate + L-tryptophan => indole-3-pyruvate + L-glutamate  (system)
   Genes: KQC44052.1
   Note: Reaction included by getModelFromHomology

21. tyrosine transaminase, EC 2.6.1.1
   3-(4-hydroxyphenyl)pyruvate + L-glutamate => 2-oxoglutarate + L-tyrosine  (system)
   Genes: KQC42154.1 or KQC42727.1
   Note: Reaction included by getModelFromHomology

22. alcohol dehydrogenase (ethanol to acetaldehyde), EC 1.1.1.1
   ethanol + NAD => acetaldehyde + H+ + NADH  (system)
   Genes: KQC41216.1 or KQC41839.1 or KQC42048.1 or KQC45551.1
   Note: Reaction included by getModelFromHomology

23. mitochondrial alcohol dehydrogenase, EC 1.1.1.1
   acetaldehyde + H+ + NADH => ethanol + NAD  (system)
   Genes: KQC41216.1 or KQC41839.1 or KQC42048.1 or KQC44098.1 or KQC45551.1
   Note: Reaction included by getModelFromHomology

24. acetaldehyde dehydrogenase, EC 1.2.1.3
   acetaldehyde + H2O + NAD => acetate + H+ + NADH  (system)
   Genes: KQC40567.1 or KQC40810.1 or KQC41864.1 or KQC41919.1 or KQC41920.1 or KQC44387.1
   Note: Reaction included by getModelFromHomology

Subsystem: Tyrosine metabolism